One subsystem of Model Exported from COBRA Toolbox (emilpaulitz/PCM), a genome-scale metabolic model of an organism or community that the file does not name: 5 reactions and 5 genes.

- NADP+ + D-Glucose 6-phosphate => NADPH + 3 H+, proton + Glucono-delta-lactone-6-phosphate in the chloroplast. D-glucose-6-phosphate:NADP+ 1-oxidoreductase (EC 1.1.1.49), encoded by ATShahdara_1G18130.
- H2O, water + Glucono-delta-lactone-6-phosphate => H+, proton + 6-Phospho-D-gluconate in the chloroplast. 6-Phosphogluconolactonase (EC 3.1.1.31), encoded by ATShahdara_5G31210.
- NADP+ + D-Glucose 6-phosphate => NADPH + 3 H+, proton + Glucono-delta-lactone-6-phosphate in the chloroplast. D-glucose-6-phosphate:NADP+ 1-oxidoreductase (EC 1.1.1.49), encoded by ATShahdara_1G32530.
- NADP+ + D-Glucose 6-phosphate => NADPH + 3 H+, proton + Glucono-delta-lactone-6-phosphate in the chloroplast. D-glucose-6-phosphate:NADP+ 1-oxidoreductase (EC 1.1.1.49), encoded by ATShahdara_5G20950.
- NADP+ + D-Glucose 6-phosphate => NADPH + 3 H+, proton + Glucono-delta-lactone-6-phosphate in the chloroplast. D-glucose-6-phosphate:NADP+ 1-oxidoreductase (EC 1.1.1.49), encoded by ATShahdara_5G36050.

Subsystem: MetaCyc:pentose phosphate pathway (oxidative branch) I